# Glycine, serine and threonine metabolism - Geobacillus sp. C56-T3
KEGG pathway gct00260
Organism: Geobacillus sp. C56-T3 (Prokaryotes > Bacteria > Bacilli > Geobacillus)
The steps and any description are KEGG's general ones. This genome's genes are matched to them by orthology.
Class: Metabolism > Amino acid metabolism

Threonine biosynthesis, aspartate => homoserine => threonine (module M00018, complete in this genome):
Step 1: L-Aspartate => 4-Phospho-L-aspartate. ATP + L-Aspartate <=> ADP + 4-Phospho-L-aspartate (R00480, EC 2.7.2.4). Catalysed by aspartate kinase: GC56T3_2277, GC56T3_3207.
Step 2: 4-Phospho-L-aspartate => L-Aspartate 4-semialdehyde. L-Aspartate 4-semialdehyde + Orthophosphate + NADP+ <=> 4-Phospho-L-aspartate + NADPH + H+ (R02291, EC 1.2.1.11). Catalysed by aspartate-semialdehyde dehydrogenase: GC56T3_2278.
Step 3: L-Aspartate 4-semialdehyde <=> L-Homoserine. L-Homoserine + NAD+ <=> L-Aspartate 4-semialdehyde + NADH + H+ (R01773, EC 1.1.1.3). Catalysed by homoserine dehydrogenase: GC56T3_0541. Alternatively: L-Homoserine + NADP+ <=> L-Aspartate 4-semialdehyde + NADPH + H+ (R01775, EC 1.1.1.3). Catalysed by homoserine dehydrogenase: GC56T3_0541.
Step 4: L-Homoserine => O-Phospho-L-homoserine. ATP + L-Homoserine <=> ADP + O-Phospho-L-homoserine (R01771, EC 2.7.1.39). Catalysed by homoserine kinase: GC56T3_0543.
Step 5: O-Phospho-L-homoserine => L-Threonine. O-Phospho-L-homoserine + H2O <=> L-Threonine + Orthophosphate (R01466, EC 4.2.3.1). Catalysed by threonine synthase: GC56T3_0542, GC56T3_1778.

Glycine cleavage system (module M00621, complete in this genome):
Step 1: Glycine + Lipoylprotein <=> [Protein]-S8-aminomethyldihydrolipoyllysine + CO2 (R03425, EC 1.4.4.2). Catalysed by glycine cleavage system P protein (glycine dehydrogenase) subunit 1: GC56T3_1063; glycine cleavage system P protein (glycine dehydrogenase) subunit 2: GC56T3_1064.
Step 2: [Protein]-S8-aminomethyldihydrolipoyllysine + Tetrahydrofolate <=> Dihydrolipoylprotein + 5,10-Methylenetetrahydrofolate + Ammonia (R04125, EC 2.1.2.10). Catalysed by glycine cleavage system T protein (aminomethyltransferase): GC56T3_1062.
Step 3: Dihydrolipoylprotein => Lipoylprotein. Dihydrolipoylprotein + NAD+ <=> Lipoylprotein + NADH + H+ (R03815, EC 1.8.1.4). Catalysed by dihydrolipoyl dehydrogenase: GC56T3_1111, GC56T3_2512.
Step 4: From the substrate of step 2: Glycine + Tetrahydrofolate => Ammonia + 5,10-Methylenetetrahydrofolate. Glycine + Tetrahydrofolate + NAD+ <=> 5,10-Methylenetetrahydrofolate + Ammonia + CO2 + NADH + H+ (R01221, EC 1.4.1.27). Catalysed by glycine cleavage system P protein (glycine dehydrogenase) subunit 1: GC56T3_1063; glycine cleavage system P protein (glycine dehydrogenase) subunit 2: GC56T3_1064; dihydrolipoyl dehydrogenase: GC56T3_1111, GC56T3_2512; glycine cleavage system T protein (aminomethyltransferase): GC56T3_1062; glycine cleavage system H protein: GC56T3_0499.

Serine biosynthesis, glycerate-3P => serine (module M00020, partly present):
Step 1: 3-Phospho-D-glycerate <=> 3-Phosphonooxypyruvate. 3-Phospho-D-glycerate + NAD+ <=> 3-Phosphonooxypyruvate + NADH + H+ (R01513, EC 1.1.1.95). Catalysed by D-3-phosphoglycerate dehydrogenase / 2-oxoglutarate reductase: GC56T3_1254, GC56T3_1560.
Step 2: 3-Phosphonooxypyruvate <=> O-Phospho-L-serine. O-Phospho-L-serine + 2-Oxoglutarate <=> 3-Phosphonooxypyruvate + L-Glutamate (R04173, EC 2.6.1.52). Catalysed by phosphoserine aminotransferase: GC56T3_2911.
Step 3: O-Phospho-L-serine => L-Serine. Reaction R00582. No gene is listed for this step.

Further reactions:
- Glycine <=> L-Serine. 5,10-Methylenetetrahydrofolate + Glycine + H2O <=> Tetrahydrofolate + L-Serine (R00945, EC 2.1.2.1). Catalysed by glycine hydroxymethyltransferase: GC56T3_3353.
- L-Serine => Pyruvate. L-Serine <=> Pyruvate + Ammonia (R00220, EC 4.3.1.17, 4.3.1.19). Catalysed by L-serine dehydratase: GC56T3_2369, GC56T3_2370; threonine dehydratase: GC56T3_1767, GC56T3_1917.
- L-Cystathionine <=> L-Cysteine. L-Cystathionine + H2O <=> L-Cysteine + Ammonia + 2-Oxobutanoate (R01001, EC 4.4.1.1). Catalysed by cystathionine gamma-lyase / homocysteine desulfhydrase: GC56T3_0952.
- Betaine aldehyde => Betaine. Betaine aldehyde + NAD+ + H2O <=> Betaine + NADH + 2 H+ (R02565, EC 1.2.1.8). Catalysed by betaine-aldehyde dehydrogenase: GC56T3_1605.
- Betaine aldehyde => Betaine. Betaine aldehyde + NADP+ + H2O <=> Betaine + NADPH + 2 H+ (R02566, EC 1.2.1.8). Catalysed by betaine-aldehyde dehydrogenase: GC56T3_1605.
- L-Threonine <=> Glycine. L-Threonine <=> Glycine + Acetaldehyde (R00751, EC 4.1.2.48). Catalysed by threonine aldolase: GC56T3_0728.
- Glycine <=> L-Allothreonine. L-Allothreonine <=> Glycine + Acetaldehyde (R06171, EC 4.1.2.48). Catalysed by threonine aldolase: GC56T3_0728.
- L-Threonine => 2-Oxobutanoate. L-Threonine <=> 2-Oxobutanoate + Ammonia (R00996, EC 4.3.1.19). Catalysed by threonine dehydratase: GC56T3_1767, GC56T3_1917.
- D-Serine <=> Pyruvate. D-Serine <=> Pyruvate + Ammonia (R00221, EC 4.3.1.18). Catalysed by D-serine dehydratase: GC56T3_1600.
- L-Serine => Phosphatidylserine. CDP-diacylglycerol + L-Serine <=> CMP + Phosphatidylserine (R01800, EC 2.7.8.8). Catalysed by CDP-diacylglycerol---serine O-phosphatidyltransferase: GC56T3_0961.
- L-Serine => L-Tryptophan. L-Serine + Indoleglycerol phosphate <=> L-Tryptophan + D-Glyceraldehyde 3-phosphate + H2O (R02722, EC 4.2.1.20). Catalysed by tryptophan synthase alpha chain: GC56T3_1303; tryptophan synthase beta chain: GC56T3_1302.
- D-Glycerate => 2-Phospho-D-glycerate. D-Glycerate + ATP <=> 2-Phospho-D-glycerate + ADP (R08572, EC 2.7.1.165). Catalysed by glycerate 2-kinase: GC56T3_3447.
- 2-Phospho-D-glycerate <=> 3-Phospho-D-glycerate (R01518, EC 5.4.2.12). Catalysed by 2,3-bisphosphoglycerate-independent phosphoglycerate mutase: GC56T3_3074.

Modules complete in this genome:
- Threonine biosynthesis, aspartate => homoserine => threonine (M00018)
- Glycine cleavage system (M00621)
